SRR9222121.asm1 (Gibbons-Lab/2021_microbiome_course_data): Vitamins and Cofactor Biosynthesis
Organism: an organism or community that the file does not name
7 reactions and 5 genes.
The model file names no subsystems; reactions are grouped by the subsystem or pathway that their identifiers have in BiGG, VMH, KEGG or MetaCyc, so a group may be only a fragment of its pathway.

1. Adenosylcobinamide-phosphate synthase, EC 6.3.1.10
   Adenosyl-cobyric acid + 1-Aminopropan-2-ol + ATP => Adenosyl cobinamide + ADP + H+ + Phosphate  (cytosol)
   Genes: k141_868_157 or (k141_868_157 and k141_868_158)

2. Adenosylcobinamide-phosphate synthase, EC 6.3.1.10
   Adenosyl-cobyric acid + D-1-Aminopropan-2-ol O-phosphate + ATP => Adenosyl cobinamide phosphate + ADP + H+ + Phosphate  (cytosol)
   Genes: k141_868_157 or (k141_868_157 and k141_868_158)

3. Hydroxymethylpyrimidine kinase (CTP)
   4-Amino-5-hydroxymethyl-2-methylpyrimidine + CTP => 4-Amino-2-methyl-5-phosphomethylpyrimidine + CDP + H+  (cytosol)
   Genes: k141_1261_9

4. Hydroxymethylpyrimidine kinase (UTP)
   4-Amino-5-hydroxymethyl-2-methylpyrimidine + UTP => 4-Amino-2-methyl-5-phosphomethylpyrimidine + H+ + UDP  (cytosol)
   Genes: k141_1261_9

5. Hydroxymethylpyrimidine kinase (GTP)
   4-Amino-5-hydroxymethyl-2-methylpyrimidine + GTP => 4-Amino-2-methyl-5-phosphomethylpyrimidine + GDP + H+  (cytosol)
   Genes: k141_1261_9

6. Phosphopantothenate-cysteine ligase, EC 6.3.2.5
   D-4'-Phosphopantothenate + CTP + L-Cysteine => N-((R)-4-Phosphopantothenoyl)-L-cysteine + CDP + H+ + Phosphate  (cytosol)
   Genes: k141_551_25

7. Protoporphyrinogen oxidase (anaerobic, FAD)
   3 FAD + Protoporphyrinogen IX => 3 FADH2 + Protoporphyrin  (cytosol)
   Genes: k141_868_33

Genes: k141_868_157, k141_868_158, k141_1261_9, k141_551_25, k141_868_33